1225197.5 (emmamglass/PATHGENN): Reactions with no subsystem
Organism: Streptococcus mutans B04Sm5
87 reactions and 95 genes.
Gene identifiers with a prefix, such as smc:SmuNN2025_0871, appear to be sequence matches in KEGG and can belong to other species.

reaction | equation | compartment | EC | gene rule | PMID
rxn33241_c: O3-Acetyl-L-serine acetate-lyase (adding hydrogen sulfide) | H2S2O3 + O-Acetyl-L-serine + trdrd <-> Acetate + Sulfite + L-Cysteine + H+ + trdox | cytosol | 2.5.1.47, 2.5.1.49 | smc:SmuNN2025_0871 or smu:SMU_496 | -
rxn00265_c: Citrate Oxaloacetate-Lyase (Forming Acetate From The Pro-S Carboxymethyl Group Of Citrate) | Citrate <-> Oxaloacetate + Acetate | cytosol | 4.1.3.6 | smu:SMU_1020 or smu:SMU_1019 or smu:SMU_1021 | -
rxn06694_c: Acetate:citrate-(pro-3S)-lyase(thiol-form) ligase (AMP-forming) | Citrate (pro-3S)-lyase (thiol form) + ATP + Acetate <-> Citrate (pro-3S)-lyase (acetyl form) + PPi + AMP + H+ | cytosol | 6.2.1.22 | smj:SMULJ23_1021 | -
rxn31408_c: Hydrogen Sulfide Nadp Oxidoreductase | 3 H2O + NADP + H2S <-> NADPH + 5 H+ + Sulfite | cytosol | - | kko:Kkor_0726 | -
rxn32907_c: O-Succinylhomoserine (Thiol)-Lyase | L-Cysteine + O-Succinyl-L-homoserine -> Cystathionine + Succinate + H+ | cytosol | 2.5.1.48 | smc:SmuNN2025_0442 | -
rxn09310_c: thiazole phosphate synthesis | 1-deoxy-D-xylulose5-phosphate + ATP + L-Tyrosine + L-Cysteine -> 4-Methyl-5--2-phosphoethyl-thiazole + 4-Hydroxy-benzylalcohol + H2O + CO2 + PPi + AMP + L-Alanine + 2 H+ | cytosol | - | - | -
rxn02875_c: N-Acetylmuramoyl-Ala amidohydrolase | N-Acetylmuramoyl-Ala + H2O <-> N-Acetyl-D-muramoate + L-Alanine | cytosol | 3.5.1.28 | stc:str2006 or aoe:Clos_2439 or dpm:FNV33_04275 or scg:SCI_1345 or srq:SR187_6300 or smc:SmuNN2025_1295 or sub:SUB0705 | -
protein_rxn: Protein biosynthesis | 0.5 L-Alanine + 0.25 L-Arginine + 0.5 L-Asparagine + 0.5 L-Aspartate + 0.05 L-Cysteine + 0.25 L-Glutamine + 0.5 L-Glutamate + 0.5 Glycine + 0.05 L-Histidine + 0.5 L-Isoleucine + 0.5 L-Leucine + 0.5 L-Lysine + 0.25 L-Methionine + 0.5 L-Phenylalanine + 0.25 L-Proline + 0.5 L-Serine + 0.5 L-Threonine + 0.05 L-Tryptophan + 0.25 L-Tyrosine + 0.5 L-Valine + H2O + 20 ATP -> Protein biosynthesis + 20 ADP + 20 Phosphate | cytosol | - | - | -
biomass_GmPos: Biomass Reaction | 0.4 Protein biosynthesis + 0.15 RNA transcription + 0.05 DNA replication + 0.05 Lipid + 0.2 Cell Wall polymer + 0.2 Cofactor Pool + 20 H2O + 20 ATP -> Biomass + 20 ADP + 20 Phosphate | cytosol | - | - | -
rxn05951_c: L-Alanine:2-oxo-acid aminotransferase | L-Alanine + 2-Oxo acid -> Pyruvate + L-Amino acid | cytosol | 2.6.1.12 | - | -
rxn34626_c: (S)-2-Acetolactate pyruvate-lyase (carboxylating) | 2-Hydroxyethyl-ThPP + Pyruvate <-> TPP + (2S)-2-hydroxy-2-methyl-3-oxobutanoate | cytosol | 2.2.1.6 | smu:SMU_232 or smc:SmuNN2025_0653 or smu:SMU_231 | -
rxn31792_c: (S)-2-Aceto-2-hydroxybutanoate pyruvate-lyase (carboxylating) | 2-Oxobutyrate + 2-Hydroxyethyl-ThPP <-> 2-Aceto-2-hydroxybutanoate + TPP | cytosol | 2.2.1.6 | smu:SMU_232 or smc:SmuNN2025_0653 or smu:SMU_231 | -
rxn33391_c: 2-Acetolactate pyruvate-lyase (carboxylating) | Pyruvate + 2-Hydroxyethyl-ThPP <-> TPP + ALCTT | cytosol | 2.2.1.6 | smu:SMU_232 or smc:SmuNN2025_0653 or smu:SMU_231 | -
rxn38276_c: PYRUVATEDECARB-RXN | Lipoamide + Pyruvate + H+ -> CO2 + S-Acetyldihydrolipoamide | cytosol | 1.2.4.1 | smc:SmuNN2025_0116 or lmu:LBLM1_05095 or ppd:Ppro_1027 or smu:SMU_127 | -
rxn12239_c: 4-hydroxy-benzyl-alcohol dehydrogenase | 4-Hydroxy-benzylalcohol + NAD -> p-Hydroxybenzaldehyde + NADH + H+ | cytosol | - | - | -
rxn06522_c: Monocarboxylic acid amide amidohydrolase | Monocarboxylic acid amide + H2O <-> Carboxylic acid + NH3 | cytosol | 3.5.1.4 | lagg:B0E33_10030 or fbt:D770_25305 or vei:Veis_0353 or smut:SMUGS5_05405 | -
rxn32605_c: dTDPglucose 4-epimerase | dTDPglucose <-> dTDP-galactose | cytosol | 5.1.3.2 | smc:SmuNN2025_1807 or smu:SMU_888 | -
rxn15833_c: 2-dehydro-L-idonate:NADP+ 5-oxidoreductase | 2-Dehydro-D-galactonate + NADP <-> 2,5-diketo-D-gluconate + NADPH + H+ | cytosol | 1.1.1.274 | smj:SMULJ23_1314 or ain:Acin_1054 or sace:GIY23_21310 | -
rxn34789_c: glutathione-disulfide reductase | NADH + H+ + Oxidized glutathione <-> NAD + 2 GSH | cytosol | 1.8.1.7 | smut:SMUGS5_00605 or smu:SMU_838 | -
rxn15875_c: acetyl-CoA:phosphinothricin N-acetyltransferase | L-2-Amino-4-(hydroxymethylphosphinyl)butanoate + Acetyl-CoA <-> N-Acetylphinothricin + CoA + H+ | cytosol | 2.3.1.183 | sxi:SXIM_43020 | -
rxn15078_c: 6-Phospho-Beta-D-Glucosyl-(1->4)-D-Glucose 6-Phosphoglucohydrolase | cellobiose 6-phoshate + H2O <-> beta-D-Glucose 6-phosphate + beta-D-Glucose | cytosol | 3.2.1.86 | smut:SMUGS5_04350 or sof:NCTC11214_02786 or smc:SmuNN2025_0937 | -
rxn15882_c: ATP:N-acetyl-D-glucosamine 1-phosphotransferase | ATP + N-Acetyl-beta-D-glucosamine <-> 2-acetamido-2-deoxy-1-O-phosphonato-alpha-D-glucopyranose + ADP + H+ | cytosol | 2.7.1.162 | cgrn:4412665_01849 or sgn:SGRA_0649 | -
rxn26310_c: Pled | 2 GTP <-> cdiGMP + 2 PPi + 2 H+ | cytosol | 2.7.7.65 | msz:MSSIH_1362 or asoc:CB4_03438 or pdc:CDIF630_00650 or apai:APAC_0499 or mbu:Mbur_2108 or mfz:AOB57_012800 or tjr:TherJR_1765 or caby:Cabys_1654 or wsu:WS0344 or pbj:VN24_15505 | -
rxn06485_c: tRNA-guanine:queuine tRNA-ribosyltransferase | Base Q + tRNA guanine <-> tRNA queuine + Guanine | cytosol | 2.4.2.29 | psf:PSE_3210 or smc:SmuNN2025_1667 | -
rxn03282_c: rxn03282 | 5beta-Cholestane-3alpha,7alpha,26-triol + NAD <-> 3alpha,7alpha-Dihydroxy-5beta-cholestan-26-al + NADH + H+ | cytosol | 1.1.1.1 | bcz:BCE33L3221 or aff:H3L97_04685 or smu:SMU_1867c | -
rxn06869_c: Udp-Glucose:1,2-Diacyl-3-O-(Alpha-D-Glucopyranosyl)-Sn-Glycerol (1->2) Glucosyltransferase | 1,2-Diacyl-3-O-(alpha-D-glucopyranosyl)-sn-glycerol + UDP-glucose <-> Glcalpha1->2Glcalpha1->3acyl2Gro + UDP | cytosol | 2.4.1.208 | smu:SMU_1589c | -
rxn03264_c: Atp:L-Selenomethione S-Adenosyltransferase | H2O + ATP + Selenomethionine <-> Se-Adenosylselenomethionine + Phosphate + PPi + H+ | cytosol | 2.5.1.6 | smu:SMU_1573 or smc:SmuNN2025_1647 | -
rxn32810_c: 3'(2'),5'-BISPHOSPHATE-NUCLEOTIDASE-RXN | H2O + Adenosine 3-5-bisphosphate -> Phosphate + AMP | cytosol | 3.1.3.7 | roc:HF520_08895 or dat:HRM2_10850 or ssg:Selsp_1150 or kst:KSMBR1_2007 or smu:SMU_1297 | -
rxn03272_c: 4-Carboxy-4-hydroxy-2-oxoadipate hydro-lyase | 4-Carboxy-4-hydroxy-2-oxoadipate <-> 4-Carboxy-2-oxo-3-hexenedioate + H2O | cytosol | 4.2.1.80 | ebw:BWG_0239 | -
rxn31452_c: Zeta Carotene Hydrogen Donor Oxygen Oxidoreductase | Neurosporene + H2 -> zeta-Carotene | cytosol | - | lvn:BWR22_09830 | -
rxn14132_c: [enzyme]-S-sulfanylcysteine:tRNA-uridine sulfurtransferase(ATP-hydrolysing) | tRNA uridine + C15812 + ATP <-> tRNA containing s2U + C15811 + PPi + AMP | cytosol | 2.8.1.4 | smc:SmuNN2025_1876 | -
rxn01684_c: Purine-Nucleoside:Phosphate Ribosyltransferase | Purine + Ribose 1-phosphate -> Nebularine + Phosphate | cytosol | 2.4.2.1 | smc:SmuNN2025_0824 or smu:SMU_1227 | -
rxn38078_c: Dihydrolipoamide Dehydrogenase | NAD + Dihydrolipoamide <-> NADH + H+ + Lipoamide | cytosol | 1.8.1.4 | smut:SMUGS5_06355 or smj:SMULJ23_0108 | -
rxn30541_c: 3-Methyl-2-Oxobutanoate:Lipoamide Oxidoreductase(Decarboxylating And Acceptor-2-Methylpropanoylating) | H+ + 3-Methyl-2-oxobutanoate + Lipoamide -> S-(2-Methylpropionyl)-dihydrolipoamide + CO2 | cytosol | 1.2.4.4 | stq:Spith_2022 | -
rxn31250_c: 2-oxoisovalerate dehydrogenase, putative / 3-methyl-2-oxobutanoate dehydrogenase, putative / branched-chain alpha-keto acid dehydrogenase E1 alpha subunit, putative | 2-Oxo-3-methylvalerate + H+ + Lipoamide <-> S-(2-Methylbutanoyl)-dihydrolipoamide + CO2 | cytosol | 1.2.4.4 | stq:Spith_2022 | -
rxn03372_c: ATP:adenylylsulfate 3'-phosphotransferase | Adenylylselenate + ATP <-> 3'-Phosphoadenylylselenate + ADP + H+ | cytosol | 2.7.1.25 | bvl:BF3285c1_0489 or gdj:Gdia_3126 or gur:Gura_3828 or fer:FNB15_04195 | -
rxn06429_c: NADH:(quinone-acceptor) oxidoreductase | Vitamin K + NADH + H+ <-> Reduced Vitamin K + NAD | cytosol | 1.6.5.2 | smj:SMULJ23_1215 or smut:SMUGS5_06335 or mii:BTJ40_11310 | -
rxn16221_c: CTP:tRNA cytidylyltransferase | tRNA with a 3' cytidine + CTP <-> tRNA with a 3' CC + PPi + H+ | cytosol | 2.7.7.72 | jpo:G7058_11125 or smu:SMU_901 or bbev:BBEV_1179 | -
rxn16223_c: ATP:tRNA adenylyltransferase | tRNA with a 3' CC + ATP <-> tRNA with a 3' CCA end + PPi + H+ | cytosol | 2.7.7.72 | jpo:G7058_11125 or smu:SMU_901 or bbev:BBEV_1179 | -
rxn02030_c: Acetaldehyde oxime hydro-lyase | Aldoxime <-> R-CN + H2O | cytosol | 4.99.1.5 | noh:G5V57_16060 | -
rxn34191_c: Acylphosphatase | H2O + 1,3-Bisphospho-D-glycerate -> Phosphate + H+ + 3-Phosphoglycerate | cytosol | 3.6.1.7 | smu:SMU_1725 | -
rxn28381_c: Histidinol dehydrogenase | H2O + 2 NAD + L-Histidinol <-> 2 NADH + 3 H+ + L-Histidine | cytosol | 1.1.1.23 | smut:SMUGS5_05685 | -
rxn33497_c: Fructokinase | ATP + D-Fructose <-> ADP + H+ + D-fructose-6-phosphate | cytosol | 2.7.1.1, 2.7.1.4 | smc:SmuNN2025_0297 | -
rxn35518_c: Aconitate Hydratase, Glyoxysome | Citrate <-> Isocitrate | cytosol | 4.2.1.3 | smu:SMU_670 | -
rxn11663_c: 4-(phosphonooxy)threonine:NAD oxidoreductase | NAD + 4-(Phosphonooxy)-threonine -> NADH + CO2 + 3-Amino-2-oxopropyl phosphate | cytosol | 1.1.1.262 | rhj:HZY79_12550 | -
rxn31228_c: Alpha-Amylase, Amy3, Putative / 1,4-Alpha-D-Glucan Glucanohydrolase, Putative | Starch <-> Dextrin | cytosol | 3.2.1.1 | smu:SMU_1590 | -
rxn34775_c: Melibiose Galactohydrolase (Glc-A) | H2O + Melibiose <-> Galactose + ALPHA-D-GLUCOSE | cytosol | - | smut:SMUGS5_03905 | -
rxn32425_c: Cyanoglycoside glucohydrolase | Cyanoglycoside + H2O <-> Cyanohydrin + D-Glucose | cytosol | 3.2.1.21 | noa:BKM31_32915 | -
rxn08521_c: Reduced-Riboflavin:Nad+ Oxidoreductase | NADH + 2 H+ + Riboflavin <-> Reduced riboflavin + NAD | cytosol | 1.5.1.30, 1.5.1.41 | lje:BUE77_07795 | -
rxn08458_c: Fadh2:Nad+ Oxidoreductase | NADH + FAD + H+ <-> NAD + FADH2 | cytosol | 1.5.1.37 | lje:BUE77_07795 | -
rxn31394_c: Udp Glucose Nad 6 Oxidoreductase | H2O + NAD + UDP-glucose -> UDPglucuronate + NADH + 4 H+ | cytosol | - | sst:SSUST3_0748 | -
rxn15529_c: Acyl-CoA:methylmalonyl-CoA C-acyltransferase (decarboxylating, oxoacyl- and enoyl-reducing) | NADPH + 4 H+ + L-methylmalonyl-CoA + Acyl-CoA <-> Multi-methyl-branched acyl-CoA + H2O + NADP + CoA + CO2 | cytosol | 2.3.1.111 | cpra:CPter91_5287 | -
rxn11258_c: para-aminobenzoate synthetase component II | L-Glutamine + Chorismate -> Pyruvate + L-Glutamate + H+ + ABEE | cytosol | - | - | -
cofactor_rxn: Cofactor Pool | 0.005 BIOT + 0.005 PAN + 0.005 Pyridoxol + 0.005 Folate + 0.005 Nicotinamide + 0.005 ABEE + 0.005 Riboflavin + 0.005 Thiamin + 0.005 Co2+ + 0.005 Mn2+ + 0.005 Mg + 0.005 Na+ + 0.005 Ca2+ + 0.005 Fe2+ + 0.005 K+ + 0.005 Cl- + 0.005 Acetyl-CoA + 0.0005 CoA + 0.0005 FAD + 0.005 NAD + 0.005 NADH + 0.005 NADP + 0.005 NADPH + 0.005 ATP + 0.005 ADP + 0.5 Phosphate + 0.005 PPi + 0.005 GTP + 0.005 GDP -> Cofactor Pool | cytosol | - | - | -
teichoicacid_rxn: Teichoic acid biosynthesis | N-Acetyl-beta-D-mannosaminyl-1,4-N-acetyl-D- glucosaminyldiphosphoundecaprenol + CDPglycerol -> CMP + Teichoic acid | cytosol | - | - | -
GmPos_cellwall: Gram positive cell wall biosynthesis | 0.05 Teichoic acid + 1.5 generic peptidoglycan (mass) -> Cell Wall polymer | cytosol | - | - | -
rxn08131_c: 4-amino-2-methyl-5-phosphomethylpyrimidine synthetase | H2O + NAD + AIR -> 4-Amino-5-phosphomethyl-2-methylpyrimidine + NADH + 2 Formate + 3 H+ | cytosol | - | - | -
dna_rxn: DNA replication | dATP + 0.5 dCTP + TTP + 0.5 dGTP + 4 ATP + H2O -> DNA replication + 4 ADP + 4 Phosphate + PPi | cytosol | - | - | -
rxn10484_c: diaminopimelate dehydrogenase | NADPH + NH3 + 2 H+ + tetrahydrodipicolinate -> NADP + meso-2,6-Diaminopimelate | cytosol | - | - | -
rxn09616_c: mevalonate kinase (ctp) | CTP + Mevalonic acid -> H+ + CDP + 5-phosphomevalonate | cytosol | - | - | -
peptidoglycan_rxn: Peptidoglycan synthesis | Undecaprenyl-diphospho-N-acetylmuramoyl-(N-acetylglucosamine)-L-alanyl-gamma-D-glutamyl-L-lysyl-D-alanyl-D-alanine + Undecaprenyl-diphospho-N-acetylmuramoyl--N-acetylglucosamine-L-ala-D-glu-meso-2-6-diaminopimeloyl-D-ala-D-ala + 4 ATP + H2O -> generic peptidoglycan (mass) + Bactoprenyl diphosphate + 0.5 D-Alanine + 4 ADP + 4 Phosphate | cytosol | - | - | -
rxn10954_c: Fatty Acid Biosynthesis (N-C18:0) | 16 NADPH + 15 H+ + Acetoacetyl-ACP + 7 Malonyl-acyl-carrierprotein- -> 8 H2O + 16 NADP + 7 CO2 + 7 ACP + Octadecanoyl-ACP | cytosol | - | - | -
rxn08088_c: 1-octadecanoyl-sn-glycerol 3-phosphate O-acyltransferase (n-C18:0) | 1-octadecanoyl-sn-glycerol 3-phosphate + Octadecanoyl-ACP + 2 H+ -> 1,2-dioctadecanoyl-sn-glycerol 3-phosphate + ACP | cytosol | 2.3.1.51 | - | -
rxn08311_c: CDP-diacylglycerol synthetase (n-C18:0) | CTP + 1,2-dioctadecanoyl-sn-glycerol 3-phosphate -> CDP-1,2-dioctadecanoylglycerol + PPi + H+ | cytosol | 2.7.7.41 | - | -
rxn09113_c: Phosphatidylglycerol synthase (n-C18:0) | Glycerol-3-phosphate + CDP-1,2-dioctadecanoylglycerol -> CMP + Phosphatidylglycerophosphate dioctadecanoyl | cytosol | 2.7.8.5 | - | -
rxn09106_c: phosphatidylglycerol phosphate phosphatase (n-C18:0) | Phosphatidylglycerophosphate dioctadecanoyl + H2O -> Phosphate + H+ + Phosphatidylglycerol dioctadecanoyl | cytosol | 3.1.3.27 | - | -
lipid_rxn: Lipid composition | 0.005 Phosphatidylglycerophosphate ditetradecanoyl + 0.005 Phosphatidylglycerophosphate dihexadecanoyl + 0.005 Phosphatidylglycerol dioctadecanoyl + 0.005 Diglucosyl-1,2 dipalmitoylglycerol + 0.005 Diglucosyl-1,2 dimyristoylglycerol + 0.005 Monoglucosyl-1,2 dipalmitoylglycerol + 0.005 Monoglucosyl-1,2 dimyristoylglycerol -> Lipid | cytosol | - | - | -
rxn08551_c: glycerol-3-phosphate acyltransferase (C18:0) | H+ + Glycerol-3-phosphate + Octadecanoyl-ACP -> ACP + 1-octadecanoyl-sn-glycerol 3-phosphate | cytosol | 2.3.1.15 | - | -
rna_rxn: RNA transcription | 0.5 CTP + 0.5 UTP + 2 ATP + 0.5 GTP + H2O -> RNA transcription + 2 ADP + 2 Phosphate + PPi | cytosol | - | - | -
rxn08547_c: glycerol-3-phosphate acyltransferase (C14:0) | Glycerol-3-phosphate + Myristoyl-ACP -> ACP + 1-tetradecanoyl-sn-glycerol 3-phosphate | cytosol | 2.3.1.15 | - | -
rxn08084_c: 1-tetradecanoyl-sn-glycerol 3-phosphate O-acyltransferase (n-C14:0) | 1-tetradecanoyl-sn-glycerol 3-phosphate + H+ + Myristoyl-ACP -> 1,2-ditetradecanoyl-sn-glycerol 3-phosphate + ACP | cytosol | 2.3.1.51 | - | -
rxn09063_c: Phosphatidate phosphatase (n-C14:0) | H2O + 1,2-ditetradecanoyl-sn-glycerol 3-phosphate -> Phosphate + H+ + 1,2-Diacyl-sn-glycerol ditetradecanoyl | cytosol | 3.1.3.4 | - | -
rxn10281_c: myristoyl-UDP-glucosyltransferase (monoglucosyl) | 1,2-Diacyl-sn-glycerol ditetradecanoyl + UDP-glucose -> UDP + Monoglucosyl-1,2 dimyristoylglycerol | cytosol | - | - | -
rxn10272_c: myristoyl-UDP-glucosyltransferase (diglucosyl) | UDP-glucose + Monoglucosyl-1,2 dimyristoylglycerol -> UDP + Diglucosyl-1,2 dimyristoylglycerol | cytosol | - | - | -
rxn08307_c: CDP-diacylglycerol synthetase (n-C14:0) | CTP + 1,2-ditetradecanoyl-sn-glycerol 3-phosphate -> PPi + H+ + CDP-1,2-ditetradecanoylglycerol | cytosol | 2.7.7.41 | - | -
rxn09109_c: Phosphatidylglycerol synthase (n-C14:0) | CDP-1,2-ditetradecanoylglycerol + Glycerol-3-phosphate -> CMP + Phosphatidylglycerophosphate ditetradecanoyl | cytosol | 2.7.8.5 | - | -
rxn36496_c: Aldehyde Dehydrogenase [Nad(P)+] | H2O + NADP + 6 H+ + alpha-Tolualdehyde -> NADPH + octanoate | cytosol | 1.2.1.5 | - | -
rxn10202_c: Glycerol-3-Phosphate: Acyl-Coa Acyltransferase (16:0) | H+ + Glycerol-3-phosphate + Palmitoyl-CoA -> CoA + 1-hexadecanoyl-sn-glycerol 3-phosphate | cytosol | 2.3.1.15 | - | -
rxn10211_c: palmitoyl-1-acylglycerol-3-phosphate O-acyltransferase | 1-hexadecanoyl-sn-glycerol 3-phosphate + Palmitoyl-CoA -> CoA + 1,2-dihexadecanoyl-sn-glycerol 3-phosphate | cytosol | 2.3.1.51 | - | -
rxn08309_c: CDP-diacylglycerol synthetase (n-C16:0) | 1,2-dihexadecanoyl-sn-glycerol 3-phosphate + CTP -> CDP-1,2-dihexadecanoylglycerol + PPi + H+ | cytosol | 2.7.7.41 | - | -
rxn09111_c: Phosphatidylglycerol synthase (n-C16:0) | Glycerol-3-phosphate + CDP-1,2-dihexadecanoylglycerol -> CMP + Phosphatidylglycerophosphate dihexadecanoyl | cytosol | 2.7.8.5 | - | -
rxn09065_c: Phosphatidate phosphatase (n-C16:0) | H2O + 1,2-dihexadecanoyl-sn-glycerol 3-phosphate -> Phosphate + H+ + 1,2-Diacyl-sn-glycerol dihexadecanoyl | cytosol | 3.1.3.4 | - | -
rxn10280_c: palmitoyl-UDP-glucosyltransferase (monoglucosyl) | 1,2-Diacyl-sn-glycerol dihexadecanoyl + UDP-glucose -> UDP + Monoglucosyl-1,2 dipalmitoylglycerol | cytosol | - | - | -
rxn10271_c: palmitoyl-UDP-glucosyltransferase (diglucosyl) | UDP-glucose + Monoglucosyl-1,2 dipalmitoylglycerol -> UDP + Diglucosyl-1,2 dipalmitoylglycerol | cytosol | - | - | -
rxn25829_c: RXN-9771 | H2O + Iminoaspartate -> NH3 + Oxaloacetate | cytosol | - | - | -
rxn34705_c: Acetyl-Coa Carboxylase (Biotin-Dependent) | Carboxybiotin-carboxyl-carrier protein + Acetyl-CoA <-> Malonyl-CoA + Holo-[carboxylase] | cytosol | 6.4.1.2 | smut:SMUGS5_07855 or smu:SMU_1734 | -
rxn34708_c: biotin carboxylase | ATP + H2CO3 + Holo-[carboxylase] <-> ADP + Phosphate + H+ + Carboxybiotin-carboxyl-carrier protein | cytosol | 6.3.4.14 | smu:SMU_1736 | -

Genes: smc:SmuNN2025_0871, smu:SMU_496, lagg:B0E33_10030, fbt:D770_25305, vei:Veis_0353, smut:SMUGS5_05405, smu:SMU_232, smc:SmuNN2025_0653, smu:SMU_231, smc:SmuNN2025_1807, smu:SMU_888, smu:SMU_1020, smu:SMU_1019, smu:SMU_1021, smj:SMULJ23_1314, ain:Acin_1054, sace:GIY23_21310, smut:SMUGS5_00605, smu:SMU_838, smc:SmuNN2025_0442, sxi:SXIM_43020, smut:SMUGS5_04350, sof:NCTC11214_02786, smc:SmuNN2025_0937, cgrn:4412665_01849, sgn:SGRA_0649, msz:MSSIH_1362, asoc:CB4_03438, pdc:CDIF630_00650, apai:APAC_0499, mbu:Mbur_2108, mfz:AOB57_012800, tjr:TherJR_1765, caby:Cabys_1654, wsu:WS0344, pbj:VN24_15505, psf:PSE_3210, smc:SmuNN2025_1667, kko:Kkor_0726, stc:str2006, aoe:Clos_2439, dpm:FNV33_04275, scg:SCI_1345, srq:SR187_6300, smc:SmuNN2025_1295, sub:SUB0705, smc:SmuNN2025_0116, lmu:LBLM1_05095, ppd:Ppro_1027, smu:SMU_127, bcz:BCE33L3221, aff:H3L97_04685, smu:SMU_1867c, smut:SMUGS5_07855, smu:SMU_1734, smu:SMU_1589c, smu:SMU_1573, smc:SmuNN2025_1647, roc:HF520_08895, dat:HRM2_10850, ssg:Selsp_1150, kst:KSMBR1_2007, smu:SMU_1297, ebw:BWG_0239, lvn:BWR22_09830, smc:SmuNN2025_1876, smc:SmuNN2025_0824, smu:SMU_1227, smut:SMUGS5_06355, smj:SMULJ23_0108, bvl:BF3285c1_0489, gdj:Gdia_3126, gur:Gura_3828, fer:FNB15_04195, smj:SMULJ23_1215, smut:SMUGS5_06335, mii:BTJ40_11310, jpo:G7058_11125, smu:SMU_901, bbev:BBEV_1179, stq:Spith_2022, noh:G5V57_16060, smu:SMU_1725, smu:SMU_1736, smut:SMUGS5_05685, smc:SmuNN2025_0297, smu:SMU_670, rhj:HZY79_12550, smu:SMU_1590, smut:SMUGS5_03905, smj:SMULJ23_1021, noa:BKM31_32915, lje:BUE77_07795, sst:SSUST3_0748, cpra:CPter91_5287